GCF_001425485 (apachecolab/GEM-Generation-Pipeline): Cofactor and Prosthetic Group Metabolism
Organism: an organism or community that the file does not name
8 reactions and 9 genes.
The model file names no subsystems; reactions are grouped by the subsystem or pathway that their identifiers have in BiGG, VMH, KEGG or MetaCyc, so a group may be only a fragment of its pathway.

reaction | equation | compartment | EC | gene rule | PMID
GTPDPK_1: ATP:GTP 3'-diphosphotransferase | ATP + GTP => AMP + Guanosine 3'-diphosphate 5'-triphosphate + H+ | cytosol | 2.7.6.5 | WP_056697800.1 | -
HPPK2_1: 6-hydroxymethyl-dihydropterin pyrophosphokinase | 6-hydroxymethyl dihydropterin + ATP => 6-hydroxymethyl-dihydropterin pyrophosphate + AMP + H+ | cytosol | - | WP_156382207.1 | -
RBFSa_1: Riboflavin synthase | 4-(1-D-Ribitylamino)-5-aminouracil + 3,4-dihydroxy-2-butanone 4-phosphate => 6,7-Dimethyl-8-(1-D-ribityl)lumazine + 2 H2O + Phosphate | cytosol | - | WP_056690486.1 | -
SMIA1: Staphyloferrin A Mediated Iron Acquisition | Fe2+ + Staphyloferrin A <=> Iron bound extracellular staphyloferrin A | extracellular space | - | WP_056697091.1 | -
SMIB1: Staphyloferrin B Mediated Iron Acquisition | Fe2+ + Staphyloferrin B <=> Iron bound extracellular staphyloferrin B | extracellular space | - | WP_056697091.1 | -
THIORDXi: Hydrogen peroxide reductase (thioredoxin) | Hydrogen peroxide + Reduced thioredoxin => 2 H2O + Oxidized thioredoxin | cytosol | 1.11.1.15, 1.11.1.16 | WP_056508847.1 or WP_056691588.1 or WP_056695392.1 or (WP_056508847.1 and WP_056691588.1) or (WP_056691588.1 and WP_056695392.1) or (WP_056691588.1 and WP_056700137.1) | -
THZPSN_1: Thiazole phosphate synthesis | ATP + L-Cysteine + 1-deoxy-D-xylulose 5-phosphate + L-Tyrosine => 4-Hydroxy-benzyl alcohol + 4-Methyl-5-(2-phosphoethyl)-thiazole + L-Alanine + AMP + CO2 + H2O + Diphosphate + H+ | cytosol | - | - | -
TMDPK_1: Thiamine diphosphokinase | ATP + Thiamin => AMP + Thiamine diphosphate + H+ | cytosol | - | WP_056694291.1 | -

Genes: WP_056697800.1, WP_156382207.1, WP_056690486.1, WP_056697091.1, WP_056508847.1, WP_056691588.1, WP_056695392.1, WP_056700137.1, WP_056694291.1